A KEGG organism pathway
Organism: Agrobacterium pusense CFBP5875 (Prokaryotes > Bacteria > Alphaproteobacteria > Agrobacterium)
The steps and any description are KEGG's general ones. This genome's genes are matched to them by orthology.

## Reaction sequence 1
(1) Nitrate => Nitrite. Nitrite + Acceptor + H2O <=> Nitrate + Reduced acceptor (R00798, EC 1.7.99.-). Catalysed by assimilatory nitrate reductase catalytic subunit: CFBP5875_18820.
(2) Nitrite => Ammonia. Ammonia + 3 NAD+ + 2 H2O <=> Nitrite + 3 NADH + 3 H+ (R00787, EC 1.7.1.4). Catalysed by nitrite reductase [NAD(P)H] small subunit: nirD (CFBP5875_18810); nitrite reductase [NAD(P)H] large subunit: CFBP5875_18805. Alternatively: Ammonia + 3 NADP+ + 2 H2O <=> Nitrite + 3 NADPH + 3 H+ (R00789, EC 1.7.1.4). Catalysed by nitrite reductase [NAD(P)H] small subunit: nirD; nitrite reductase [NAD(P)H] large subunit: CFBP5875_18805.

This pathway is Nitrogen cycle - Agrobacterium pusense CFBP5875.
KEGG pathway rpus01310
Class: Pathway map

## Modules complete in this genome
- Assimilatory nitrate reduction, nitrate => ammonia (M00531)
